Xylene degradation - Paenibacillus sp. URB8-2
KEGG pathway paub00622
Organism: Paenibacillus sp. URB8-2 (Prokaryotes > Bacteria > Bacilli > Paenibacillus)
The steps and any description are KEGG's general ones. This genome's genes are matched to them by orthology.
Only part of this genome's gene assignments is listed here.
Class: Metabolism > Xenobiotics biodegradation and metabolism

[Reactions]
  2-Hydroxy-5-methyl-cis,cis-muconate <=> 2-Oxo-5-methyl-cis-muconate (R05389, EC 5.3.2.6). Catalysed by 4-oxalocrotonate tautomerase: PUR_37810.
